Model Exported from COBRA Toolbox (emilpaulitz/PCM): Glycine, serine and threonine metabolism
Organism: an organism or community that the file does not name
22 reactions and 22 genes.

- Adenosine 5-triphosphate + Aspartate => Adenosine 5-diphosphate + Aspartyl-4-phosphate in the chloroplast. ATP:L-aspartate 4-phosphotransferase (EC 2.7.2.4), encoded by ATTaz_0_1G37510 or ATTaz_0_3G11110 or ATTaz_0_4G27040 or ATTaz_0_5G21170.
- NADP+ + Orthophosphate + Aspartate 4-semialdehyde <=> NADPH + H+, proton + Aspartyl-4-phosphate in the chloroplast. L-Aspartate-4-semialdehyde:NADP+ oxidoreductase (phosphorylating) (EC 1.2.1.11), no gene assigned.
- NAD+ + 3-Phosphoglycerate <=> NADH + H+, proton + 3-Phosphohydroxypyruvate in the chloroplast. 3-Phospho-D-glycerate:NAD+ 2-oxidoreductase (EC 1.1.1.95), encoded by ATTaz_0_1G26170 or ATTaz_0_3G28780 or ATTaz_0_4G41350.
- NAD+ + Homoserine <=> NADH + H+, proton + Aspartate 4-semialdehyde in the chloroplast. L-Homoserine:NAD+ oxidoreductase (EC 1.1.1.3), encoded by ATTaz_0_1G37510 or ATTaz_0_4G27040.
- NADP+ + Homoserine <=> NADPH + H+, proton + Aspartate 4-semialdehyde in the chloroplast. L-homoserine:NADP+ oxidoreductase (EC 1.1.1.3), encoded by ATTaz_0_1G37510 or ATTaz_0_4G27040.
- H2O, water + NAD+ + Betaine aldehyde <=> NADH + 2 H+, proton + Betaine in the chloroplast. p-cumic alcohol:NAD+ oxidoreductase (EC 1.2.1.8), encoded by At1g74920. Imported from aragem model, gpr from Uniprot
- O2, oxygen + 2 H+, proton + 2 Reduced ferredoxin + Choline => 2 H2O, water + 2 Oxidized ferredoxin + Betaine aldehyde in the chloroplast. choline,reduced-ferredoxin:oxygen oxidoreductase (EC 1.14.15.7), encoded by At4g29890. Imported from aragem model, gpr from Uniprot
- H2O, water + O-Phosphoserine => Orthophosphate + Serine in the chloroplast. O-phospho-L-serine phosphohydrolase (EC 3.1.3.3), encoded by ATTaz_0_1G27010.
- Serine => Ammonia + Pyruvate in the chloroplast. L-serine ammonia-lyase (EC 4.3.1.19, 4.3.1.17), encoded by ATTaz_0_3G19000.
- Pyruvate + Serine + H+, proton <=> L-Alanine + Hydroxypyruvate in the chloroplast. L-serine:pyruvate aminotransferase (EC 2.6.1.51), no gene assigned. Evidence and GPR from Uniprot or BRENDA
- NADH + Hydroxypyruvate => NAD+ + Glycerate in the chloroplast. D-glycerate:NAD+ 2-oxidoreductase (EC 1.1.1.26, 1.1.1.29, 1.1.1.81), no gene assigned. Imported from aragem model, gpr from Uniprot
- NADPH + Hydroxypyruvate => NADP+ + Glycerate in the chloroplast. D-glycerate:NADP+ 2-oxidoreductase (EC 1.1.1.79, 1.1.1.81), encoded by At1g17650. Imported from aragem model, gpr from Uniprot
- Serine + Indoleglycerol phosphate => H2O, water + L-Tryptophan + 2 H+, proton + Glyceraldehyde 3-phosphate in the chloroplast. L-serine hydro-lyase [adding 1-C-(indol-3-yl)glycerol 3-phosphate; L-tryptophan and glyceraldehyde-3-phosphate-forming] (EC 4.2.1.20), encoded by (ATTaz_0_3G50130 and ATTaz_0_4G34190) or (ATTaz_0_3G50130 and ATTaz_0_5G53420).
- H2O, water + O-Phosphohomoserine => Orthophosphate + L-Threonine in the chloroplast. O-phospho-L-homoserine phosphate-lyase (adding water;L-threonine-forming) (EC 4.2.3.1), encoded by ATTaz_0_1G64210 or ATTaz_0_4G36940.
- L-Threonine => Ammonia + 2-Oxobutanoate in the chloroplast. L-threonine ammonia-lyase (2-oxobutanoate-forming) (EC 4.3.1.19), encoded by ATTaz_0_3G19000.
- L-Threonine <=> Glycine + Acetaldehyde in the chloroplast. L-threonine acetaldehyde-lyase (glycine-forming) (EC 4.1.2.48, 4.1.2.5), no gene assigned. Evidence and GPR from Uniprot or BRENDA
- H2O, water + NADP+ + Betaine aldehyde => NADPH + 2 H+, proton + Betaine in the chloroplast. p-cumic alcohol:NADP+ oxidoreductase (EC 1.2.1.8), encoded by At1g74920. Imported from aragem model, gpr from Uniprot
- Serine + Homocysteine <=> H2O, water + Cystathionine in the chloroplast. L-serine hydro-lyase (adding homocysteine; L-cystathionine-forming) (EC 4.2.1.22), no gene assigned. Evidence and GPR from Uniprot or BRENDA
- alpha-Ketoglutarate, 2-Oxoglutarate + O-Phosphoserine <=> Glutamate + 3-Phosphohydroxypyruvate in the chloroplast. 3-Phosphoserine:2-oxoglutarate aminotransferase (EC 2.6.1.52), encoded by ATTaz_0_2G17740 or ATTaz_0_4G42750.
- 2-Phosphoglycerate <=> 3-Phosphoglycerate in the chloroplast. D-phosphoglycerate 2,3-phosphomutase (EC 5.4.2.11, 5.4.2.12), encoded by ATTaz_0_1G30250 or ATTaz_0_1G69180.
- Adenosine 5-triphosphate + Homoserine => Adenosine 5-diphosphate + H+, proton + O-Phosphohomoserine in the chloroplast. H-Ser kinase (EC 2.7.1.39), encoded by ATTaz_0_2G17380.
- NAD+ + Choline => NADH + H+, proton + Betaine aldehyde in the chloroplast. choline dehydrogenase (EC 1.1.1.1), no gene assigned. Imported from aragem model, gpr from Uniprot

Genes: ATTaz_0_3G19000, ATTaz_0_1G37510, ATTaz_0_3G11110, ATTaz_0_4G27040, ATTaz_0_5G21170, ATTaz_0_1G27010, ATTaz_0_1G64210, ATTaz_0_4G36940, ATTaz_0_1G26170, ATTaz_0_3G28780, ATTaz_0_4G41350, ATTaz_0_1G30250, ATTaz_0_1G69180, ATTaz_0_3G50130, ATTaz_0_4G34190, ATTaz_0_5G53420, ATTaz_0_2G17740, ATTaz_0_4G42750, ATTaz_0_2G17380, At1g74920, At1g17650, At4g29890